# Butanoate metabolism - Lysobacter antibioticus 76
KEGG pathway lab00650
Organism: Lysobacter antibioticus 76 (Prokaryotes > Bacteria > other Gammaproteobacteria > Lysobacter)
Genes are placed on KEGG's reference pathway by orthology. The organism may not use every step.
Class: Metabolism > Carbohydrate metabolism

Ketone body biosynthesis, acetyl-CoA => acetoacetate/3-hydroxybutyrate/acetone (module M00088, partly present)
Step 1: Acetyl-CoA <=> Acetoacetyl-CoA. 2 Acetyl-CoA <=> CoA + Acetoacetyl-CoA (R00238, EC 2.3.1.9). Catalysed by acetyl-CoA C-acetyltransferase: LA76x_3181, LA76x_4732.
Step 2: Acetoacetyl-CoA + Acetyl-CoA => (S)-3-Hydroxy-3-methylglutaryl-CoA. Reaction R01978. No gene is listed for this step.
Step 3: (S)-3-Hydroxy-3-methylglutaryl-CoA => Acetoacetate + Acetyl-CoA. (S)-3-Hydroxy-3-methylglutaryl-CoA <=> Acetyl-CoA + Acetoacetate (R01360, EC 4.1.3.4). Catalysed by hydroxymethylglutaryl-CoA lyase: hmgCL (LA76x_3202).
Step 4: Acetoacetate <=> (R)-3-Hydroxybutanoate. (R)-3-Hydroxybutanoate + NAD+ <=> Acetoacetate + NADH + H+ (R01361, EC 1.1.1.30). Catalysed by 3-hydroxybutyrate dehydrogenase: LA76x_1626.
Step 5: From the product of step 3: Acetoacetate => Acetone. Reaction R01366. No gene is listed for this step.

Further reactions
- Acetoacetate <=> Acetoacetyl-CoA. Succinyl-CoA + Acetoacetate <=> Succinate + Acetoacetyl-CoA (R00410, EC 2.8.3.5). Catalysed by 3-oxoacid CoA-transferase subunit A: LA76x_1090; 3-oxoacid CoA-transferase subunit B: LA76x_1091.
- Succinate <=> Fumarate. Quinone + Succinate <=> Hydroquinone + Fumarate (R02164, EC 1.3.5.1). Catalysed by succinate dehydrogenase flavoprotein subunit: sdhA (LA76x_2196); succinate dehydrogenase iron-sulfur subunit: LA76x_2197; succinate dehydrogenase cytochrome b subunit: sdhC (LA76x_2194); succinate dehydrogenase membrane anchor subunit: sdhD (LA76x_2195).
- Pyruvate => (S)-2-Acetolactate. (S)-2-Acetolactate + CO2 <=> 2 Pyruvate (R00226, EC 2.2.1.6). Catalysed by acetolactate synthase I/II/III large subunit: LA76x_3459, ilvB (LA76x_4250); acetolactate synthase II small subunit: LA76x_4251.
- Crotonoyl-CoA => Butanoyl-CoA. Butanoyl-CoA + NAD+ <=> Crotonoyl-CoA + NADH + H+ (R01171, EC 1.3.1.44). Catalysed by enoyl-[acyl-carrier protein] reductase / trans-2-enoyl-CoA reductase (NAD+): LA76x_0662.
- Crotonoyl-CoA <=> (S)-3-Hydroxybutanoyl-CoA. (S)-3-Hydroxybutanoyl-CoA <=> Crotonoyl-CoA + H2O (R03026, EC 4.2.1.150, 4.2.1.17). Catalysed by short-chain-enoyl-CoA hydratase: LA76x_1967; 3-hydroxyacyl-CoA dehydrogenase / enoyl-CoA hydratase / 3-hydroxybutyryl-CoA epimerase: LA76x_3491.
- (S)-3-Hydroxybutanoyl-CoA <=> Acetoacetyl-CoA. (S)-3-Hydroxybutanoyl-CoA + NAD+ <=> Acetoacetyl-CoA + NADH + H+ (R01975, EC 1.1.1.35). Catalysed by 3-hydroxyacyl-CoA dehydrogenase / enoyl-CoA hydratase / 3-hydroxybutyryl-CoA epimerase: LA76x_3491; 3-hydroxyacyl-CoA dehydrogenase: LA76x_2329.
- (S)-3-Hydroxybutanoyl-CoA <=> (R)-3-Hydroxybutanoyl-CoA (R03276, EC 5.1.2.3). Catalysed by 3-hydroxyacyl-CoA dehydrogenase / enoyl-CoA hydratase / 3-hydroxybutyryl-CoA epimerase: LA76x_3491.
- (R)-3-Hydroxybutanoyl-CoA <=> Acetoacetyl-CoA. (R)-3-Hydroxybutanoyl-CoA + NADP+ <=> Acetoacetyl-CoA + NADPH + H+ (R01977, EC 1.1.1.36). Catalysed by acetoacetyl-CoA reductase: phbB (LA76x_3301), phbB (LA76x_3304), phbB (LA76x_4516).
- (R)-3-Hydroxybutanoyl-CoA <=> Poly-beta-hydroxybutyrate. n (R)-3-Hydroxybutanoyl-CoA <=> Poly-beta-hydroxybutyrate + n CoA (R04254, EC 2.3.1.304). Catalysed by poly[(R)-3-hydroxyalkanoate] polymerase subunit PhaC: phaC (LA76x_2372); poly[(R)-3-hydroxyalkanoate] polymerase subunit PhaE: phaE (LA76x_2371).
- Poly-beta-hydroxybutyrate <=> (R)-3-((R)-3-Hydroxybutanoyloxy)butanoate. Poly-beta-hydroxybutyrate + H2O <=> Poly[(R)-3-hydroxybutanoate]x + (R)-3-((R)-3-Hydroxybutanoyloxy)butanoate (R05118, EC 3.1.1.75). Catalysed by poly(3-hydroxybutyrate) depolymerase: phaZ (LA76x_3747).
- (R)-3-((R)-3-Hydroxybutanoyloxy)butanoate <=> (R)-3-Hydroxybutanoate. (R)-3-((R)-3-Hydroxybutanoyloxy)butanoate + H2O <=> 2 (R)-3-Hydroxybutanoate (R00048, EC 3.1.1.22). Catalysed by hydroxybutyrate-dimer hydrolase: LA76x_2936.

Compounds on the reference map, across all species
Pyruvate; Acetyl-CoA; L-Glutamate; 2-Oxoglutarate; Succinate; Succinyl-CoA; Fumarate; Methanol; Butanoyl-CoA; Acetoacetate; Acetone; Succinate semialdehyde; Butanoic acid; Acetoacetyl-CoA; 4-Aminobutanoate; (S)-3-Hydroxy-3-methylglutaryl-CoA; (R)-Malate; Diacetyl; (R)-Acetoin; Crotonoyl-CoA; 4-Hydroxybutanoic acid; (R)-3-Hydroxybutanoate; (S)-3-Hydroxybutanoyl-CoA; Maleic acid; Butanal; (S)-Acetoin; Propan-2-ol; Vinylacetyl-CoA; Glutaconyl-1-CoA; Butanoylphosphate; 2-Hydroxyglutarate; (R,R)-Butane-2,3-diol; (S,S)-Butane-2,3-diol; 2-Hydroxyglutaryl-CoA; (R)-3-Hydroxybutanoyl-CoA; (R)-3-((R)-3-Hydroxybutanoyloxy)butanoate; (S)-2-Acetolactate; 1-Butanol; Poly-beta-hydroxybutyrate; 3-Butynoate; 3-Butyn-1-al; 3-Butyn-1-ol; 4-Hydroxybutyryl-CoA; Methyl acetate; meso-2,3-Butanediol; Propane; Butane

Related pathways
- Glycolysis / Gluconeogenesis; Citrate cycle (TCA cycle); Alanine, aspartate and glutamate metabolism; Arginine and proline metabolism; Pyruvate metabolism; Vitamin B6 metabolism
